A KEGG organism pathway
Organism: Stenotrophomonas sp. LM091 (Prokaryotes > Bacteria > other Gammaproteobacteria > Stenotrophomonas)
Genes are placed on KEGG's reference pathway by orthology. The organism may not use every step.

[Reactions]
- 1-Hydroxymethylnaphthalene => 1-Naphthaldehyde. 1-Hydroxymethylnaphthalene + NAD+ <=> 1-Naphthaldehyde + NADH + H+ (R06917, EC 1.1.1.1). Catalysed by S-(hydroxymethyl)glutathione dehydrogenase / alcohol dehydrogenase: BIZ42_06535; alcohol dehydrogenase, propanol-preferring: BIZ42_09670.
- (2-Naphthyl)methanol => 2-Naphthaldehyde. (2-Naphthyl)methanol + NAD+ <=> 2-Naphthaldehyde + NADH + H+ (R06927, EC 1.1.1.1). Catalysed by S-(hydroxymethyl)glutathione dehydrogenase / alcohol dehydrogenase: BIZ42_06535; alcohol dehydrogenase, propanol-preferring: BIZ42_09670.

Name of this pathway: Naphthalene degradation - Stenotrophomonas sp. LM091
KEGG pathway slm00626
Class: Metabolism > Xenobiotics biodegradation and metabolism
